Lysine biosynthesis in Lacticaseibacillus paracasei
Subsystem of Lactobacillus paracasei strain RI-195 (Tjmoutinho/Lactobacillus), a genome-scale metabolic model of Lacticaseibacillus paracasei. It holds 8 reactions and 6 genes.
The model file names no subsystems; reactions are grouped by the subsystem or pathway that their identifiers have in BiGG, VMH, KEGG or MetaCyc, so a group may be only a fragment of its pathway.

reaction | equation | compartment | EC | gene rule | PMID
rxn03086_c: Acetyl-L,L-diaminopimelate aminotransferase | 2-Oxoglutarate + N-acetyl-LL-2,6-diaminopimelate <-> L-Glutamate + L-2-Acetamido-6-oxopimelate | cytosol | 2.6.1.- | 1597__SBML_DOTlSBML_DOT__peg_._311 or 1597__SBML_DOTlSBML_DOT__peg_._443 | -
rxn03030_c: Acetyl-CoA:L-2,3,4,5-tetrahydrodipicolinate N2-acetyltransferase | H2O + Acetyl-CoA + tetrahydrodipicolinate <-> CoA + L-2-Acetamido-6-oxopimelate | cytosol | 2.3.1.89 | 1597__SBML_DOTlSBML_DOT__peg_._2789 | -
rxn01972_c: N6-Acetyl-LL-2,6-diaminoheptanedioate amidohydrolase | H2O + N-acetyl-LL-2,6-diaminopimelate <-> Acetate + LL-2,6-Diaminopimelate | cytosol | 3.5.1.47 | 1597__SBML_DOTlSBML_DOT__peg_._2790 | -
rxn01974_c: LL-2,6-Diaminoheptanedioate 2-epimerase | LL-2,6-Diaminopimelate <-> meso-2,6-Diaminopimelate | cytosol | 5.1.1.7 | 1597__SBML_DOTlSBML_DOT__peg_._2786 | -
rxn00313_c: meso-2,6-diaminoheptanedioate carboxy-lyase (L-lysine-forming) | H+ + meso-2,6-Diaminopimelate <-> CO2 + L-Lysine | cytosol | 4.1.1.20 | 1597__SBML_DOTlSBML_DOT__peg_._2788 | -
rxn02011_c: UDP-N-acetylmuramoyl-L-alanyl-D-glutamate:(L)-meso-2,6-diaminoheptanedioate gamma-ligase (ADP-forming) | ATP + meso-2,6-Diaminopimelate + UDP-N-acetylmuramoyl-L-alanyl-D-glutamate -> ADP + Phosphate + H+ + UDP-N-acetylmuramoyl-L-alanyl-D-gamma-glutamyl-meso-2-6-diaminopimelate | cytosol | 6.3.2.13 | - | -
rxn03164_c: UDP-N-acetylmuramoyl-L-alanyl-D-glutamyl-meso-2,6-diaminoheptanedioate:D-alanyl-D-alanine ligase(ADP-forming) | ATP + Ala-Ala + UDP-N-acetylmuramoyl-L-alanyl-D-gamma-glutamyl-meso-2-6-diaminopimelate -> ADP + Phosphate + H+ + UDP-N-acetylmuramoyl-L-alanyl-D-glutamyl-6-carboxy-L-lysyl-D-alanyl- D-alanine | cytosol | 6.3.2.10, 6.3.2.15 | - | -
rxn03012_c: rxn03012 | L-2-Amino-6-oxopimelate -> H2O + H+ + tetrahydrodipicolinate | cytosol | 3.5.99.- | - | -

Genes: 1597__SBML_DOTlSBML_DOT__peg_._311, 1597__SBML_DOTlSBML_DOT__peg_._443, 1597__SBML_DOTlSBML_DOT__peg_._2789, 1597__SBML_DOTlSBML_DOT__peg_._2786, 1597__SBML_DOTlSBML_DOT__peg_._2790, 1597__SBML_DOTlSBML_DOT__peg_._2788